Core_model_1_0_0_alpha (Subasree514/Flux_Simulations): phosphatidylethanolamine biosynthesis II
Organism: an organism or community that the file does not name
4 reactions.

1. ETHANOLAMINE-KINASE-RXN:Ethanolamine kinase, EC 2.7.1.82
   ATP + ETHANOL-AMINE -> H+ + PHOSPHORYL-ETHANOLAMINE + ADP  (cytoplasm)

2. 2.7.1.82-ethanolamine kinase
   ETHANOL-AMINE + ATP -> PHOSPHORYL-ETHANOLAMINE + ADP + H+  (mitochondrion)

3. 2.7.7.14-RXN
   CTP + H+ + PHOSPHORYL-ETHANOLAMINE -> CDP-ETHANOLAMINE + PPi  (mitochondrion)

4. ETHANOLAMINEPHOSPHOTRANSFERASE-RXN:Ethanolaminephosphotransferase, EC 2.7.8.1
   1,2-Diacyl-sn-glycerol [endoplasmic reticulum] + CDP-ETHANOLAMINE [mitochondrion] -> H+ [cytoplasm] + CMP [mitochondrion] + L-1-PHOSPHATIDYL-ETHANOLAMINE [endoplasmic reticulum]